Aminoacyl-tRNA biosynthesis in Yarrowia lipolytica
Subsystem of Genome-scale model of Yarrowia lipolytica W29 (yhong075-sketch/iyali26_gem), a genome-scale metabolic model of Yarrowia lipolytica. It holds 26 reactions and 27 genes.

reaction | equation | compartment | EC | gene rule | PMID
R129: alanyl-tRNA synthetase | L-alanine + ATP + tRNA(Ala) → AMP + diphosphate + Ala-tRNA(Ala) | cytoplasm | 6.1.1.7 | YALI1_B05571g | -
R154: arginyl-tRNA synthetase | ATP + L-arginine + tRNA(Arg) → AMP + diphosphate + Arg-tRNA(Arg) | cytoplasm | 6.1.1.19 | YALI1_E21345g | -
R155: arginyl-tRNA synthetase | ATP + L-arginine + tRNA(Arg), mitchondrial → AMP + diphosphate + Arg-tRNA(Arg) | mitochondria | 6.1.1.19 | YALI1_E21345g | -
R157: Asparaginyl-tRNA synthetase | ATP + L-asparagine + tRNA(Asn) → AMP + diphosphate + Asn-tRNA(Asn) | cytoplasm | 6.1.1.22 | YALI1_E05907g | -
R158: asparaginyl-tRNA synthetase, miotchondrial | ATP + L-asparagine + tRNA(Asn), mitchondrial → AMP + diphosphate + Asn-tRNA(Asn) | mitochondria | 6.1.1.22 | YALI1_E05833g | -
R165: Aspartyl-tRNA synthetase | ATP + L-aspartate + tRNA(Asp) → AMP + diphosphate + Asp-tRNA(Asp) | cytoplasm | 6.1.1.12 | YALI1_D28087g | -
R166: Aspartyl-tRNA synthetase | ATP + L-aspartate + tRNA(Asp), mitchondrial → AMP + diphosphate + Asp-tRNA(Asp) | mitochondria | 6.1.1.12, 6.1.1.23 | YALI1_F33819g | -
R248: cysteinyl-tRNA synthetase | ATP + L-cysteine + tRNA(Cys) → AMP + diphosphate + Cys-tRNA(Cys) | cytoplasm | 6.1.1.16 | YALI1_D18577g | -
R336: glutaminyl-tRNA synthetase | L-glutamine + ATP + tRNA(Gln) → AMP + diphosphate + Gln-tRNA(Gln) | cytoplasm | 6.1.1.18 | YALI1_C04882g | -
R337: glutamyl-tRNA synthetase | L-glutamate + ATP + tRNA(Glu) → AMP + diphosphate + Glu-tRNA(Glu) | cytoplasm | 6.1.1.17 | YALI1_E33633g | -
R338: glutamyl-tRNA synthetase | L-glutamate + ATP + tRNA(Glu), mitchondrial → AMP + diphosphate + Glu-tRNA(Glu) | mitochondria | 6.1.1.17 | YALI1_E21230g | -
R368: glycyl-tRNA synthetase | ATP + L-glycine + tRNA(Gly) → AMP + diphosphate + Gly-tRNA(Gly) | cytoplasm | 6.1.1.14 | YALI1_E17574g | -
R392: histidyl-tRNA synthetase | ATP + L-histidine + tRNA(His) → AMP + diphosphate + His-tRNA(His) | cytoplasm | 6.1.1.21 | YALI1_E16068g | -
R393: histidyl-tRNA synthetase | ATP + L-histidine + tRNA(His), mitchondrial → AMP + diphosphate + His-tRNA(His) | mitochondria | 6.1.1.21 | YALI1_E16068g | -
R531: lysyl-tRNA synthetase | ATP + L-lysine + tRNA(Lys) → AMP + diphosphate + Lys-tRNA(Lys) | cytoplasm | 6.1.1.6 | YALI1_F21769g | -
R532: lysyl-tRNA synthetase | ATP + L-lysine + tRNA(Lys), mitchondrial → AMP + diphosphate + Lys-tRNA(Lys) | mitochondria | 6.1.1.6 | YALI1_D30570g | -
R547: methionyl-tRNA synthetase | L-methionine + ATP + tRNA(Met) → AMP + diphosphate + Met-tRNA(Met) | cytoplasm | 6.1.1.10 | YALI1_F37354g | -
R548: methionyl-tRNA synthetase | ATP + L-methionine + tRNA(Met), mitchondrial → AMP + diphosphate + Met-tRNA(Met) | mitochondria | 6.1.1.10 | YALI1_D04566g | -
R625: phenylalanyl-tRNA synthetase | ATP + L-phenylalanine + tRNA(Phe) → AMP + diphosphate + Phe-tRNA(Phe) | cytoplasm | 6.1.1.20 | COBRAProtein554 and YALI1_D20473g | -
R626: phenylalanyl-tRNA synthetase | ATP + L-phenylalanine + tRNA(Phe), mitchondrial → AMP + diphosphate + Phe-tRNA(Phe) | mitochondria | 6.1.1.20 | YALI1_C25782g | -
R673: prolyl-tRNA synthetase | ATP + L-proline + tRNA(Pro) → H+_p+1 + AMP + diphosphate + Pro-tRNA(Pro) | cytoplasm | 6.1.1.15 | YALI1_D19110g or YALI1_E05929g | -
R723: seryl-tRNA synthetase | ATP + L-serine + tRNA(Ser) → AMP + diphosphate + Ser-tRNA(Ser) | cytoplasm | 6.1.1.11 | YALI1_B07957g or YALI1_F03908g | -
R759: threonyl-tRNA synthetase | ATP + L-threonine + tRNA(Thr) → AMP + diphosphate + Thr-tRNA(Thr) | cytoplasm | 6.1.1.3 | COBRAProtein641 or YALI1_F14882g | -
R760: threonyl-tRNA synthetase | ATP + L-threonine + tRNA(Thr), mitchondrial → AMP + diphosphate + Thr-tRNA(Thr) | mitochondria | 6.1.1.3 | COBRAProtein641 or YALI1_F14882g | -
R775: tyrosyl-tRNA synthetase | ATP + L-tyrosine + tRNA(Tyr) → AMP + diphosphate + Tyr-tRNA(Tyr) | cytoplasm | 6.1.1.1 | YALI1_C21487g | -
R776: tyrosyl-tRNA synthetase | ATP + L-tyrosine + tRNA(Tyr), mitchondrial → AMP + diphosphate + Tyr-tRNA(Tyr) | mitochondria | 6.1.1.1 | YALI1_E34408g | -

Genes: YALI1_B05571g, YALI1_E21345g, YALI1_E05907g, YALI1_E05833g, YALI1_D28087g, YALI1_F33819g, YALI1_D18577g, YALI1_C04882g, YALI1_E33633g, YALI1_E21230g, YALI1_E17574g, YALI1_E16068g, YALI1_F21769g, YALI1_D30570g, YALI1_F37354g, YALI1_D04566g, COBRAProtein554, YALI1_D20473g, YALI1_C25782g, YALI1_D19110g, YALI1_E05929g, YALI1_B07957g, YALI1_F03908g, COBRAProtein641, YALI1_F14882g, YALI1_C21487g, YALI1_E34408g